Path2Models BMID000000142780: Peptidoglycan biosynthesis
Organism: Fibrella aestuarina BUZ 2
14 reactions and 10 genes.
The model assigns no subsystems; reactions are grouped by the KEGG pathway of their KEGG reaction, so a group may be only a fragment of its pathway. Arrows are two-way because the pipeline did not curate directions.

reaction | equation | compartment | EC | gene rule | PMID
MNXR5251_i: UDP-N-acetylmuramoyl-L-alanyl-D-glutamyl-meso-2,6-diaminoheptanedioate:D-alanyl-D-alanine ligase(ADP-forming) | H(+) + UDP-N-acetylmuramoyl-L-alanyl-D-glutamyl-6-carboxy-L-lysyl-D-alanyl-D-alanine + ADP + phosphate <=> UDP-N-acetylmuramoyl-L-alanyl-D-gamma-glutamyl-meso-2,6-diaminoheptanedioate(4-) + ATP + D-alanyl-D-alanine | intracellular | 6.3.2.10, 6.3.2.15 | FAES_0878 | -
MNXR614_i: D-alanine:D-alanine ligase (ADP-forming) | H(+) + D-alanyl-D-alanine + ADP + phosphate <=> 2 D-alanine zwitterion + ATP | intracellular | 6.3.2.4 | FAES_2573 | -
MNXR56012_i: UDP-N-acetylmuramoyl-L-alanyl-D-glutamyl-L-lysine:alanyl-D-alanine ligase (ADP-forming) | H(+) + ADP + UDP-N-acetyl-alpha-D-muramoyl-L-alanyl-gamma-D-glutamyl-L-lysyl-D-alanyl-D-alanine + phosphate <=> ATP + D-alanyl-D-alanine + UDP-N-acetylmuramoyl-L-alanyl-D-gamma-glutamyl-L-lysine(3-) | intracellular | 6.3.2.10 | FAES_0878 | -
MNXR5186_i: UDP-N-acetylmuramoyl-L-alanyl-D-glutamate:(L)-meso-2,6-diaminoheptanedioate gamma-ligase (ADP-forming) | H(+) + UDP-N-acetylmuramoyl-L-alanyl-D-gamma-glutamyl-meso-2,6-diaminoheptanedioate(4-) + ADP + phosphate <=> ATP + meso-2,6-diaminopimelic acid dizwitterion + UDP-N-acetylmuramoyl-L-alanyl-D-glutamate(4-) | intracellular | 6.3.2.13 | FAES_5416 | -
MNXR5205_i: UDP-N-acetylmuramoyl-L-alanine:D-glutamate ligase(ADP-forming) | H(+) + ADP + phosphate + UDP-N-acetylmuramoyl-L-alanyl-D-glutamate(4-) <=> UDP-N-acetylmuramoyl-L-alaninate(3-) + ATP + D-glutamate | intracellular | 6.3.2.9 | FAES_0914 | -
MNXR55986_i: UDP-N-acetylmuramate:L-alanine ligase (ADP-forming) | H(+) + UDP-N-acetylmuramoyl-L-alaninate(3-) + ADP + phosphate <=> ATP + L-alanine zwitterion + UDP-N-acetyl-alpha-D-muramate | intracellular | 6.3.2.8 | FAES_0911 | -
MNXR56251_i: UDP-N-acetylmuramate:NADP+ oxidoreductase | H(+) + NADH(2-) + UDP-N-acetyl-3-O-(1-carboxylatovinyl)-alpha-D-glucosamine <=> UDP-N-acetyl-alpha-D-muramate + NAD(+) | intracellular | 1.1.1.158 | FAES_4936 | -
MNXR55988_i: UDP-N-acetylmuramate:NADP+ oxidoreductase | H(+) + UDP-N-acetyl-3-O-(1-carboxylatovinyl)-alpha-D-glucosamine + NADPH <=> NADP(+) + UDP-N-acetyl-alpha-D-muramate | intracellular | 1.1.1.158 | FAES_4936 | -
MNXR56541_i: undecaprenyl-diphosphate phosphohydrolase | H2O + Undecaprenyl diphosphate <=> H(+) + ditrans,octacis-undecaprenyl phosphate + phosphate | intracellular | 3.6.1.27 | FAES_4150 | -
MNXR59903_i: UDPMurAc(oyl-L-Ala-D-gamma-Glu-L-Lys-D-Ala-D-Ala):undecaprenyl-phosphate phospho-N-acetylmuramoyl-pentapeptide-transferase | undecaprenyldiphosphonato-N-acetylmuramoyl-L-alanyl-D-gamma-glutamyl-L-lysyl-D-alanyl-D-alanine + UMP(2-) <=> UDP-N-acetyl-alpha-D-muramoyl-L-alanyl-gamma-D-glutamyl-L-lysyl-D-alanyl-D-alanine + ditrans,octacis-undecaprenyl phosphate | intracellular | 2.7.8.13 | FAES_5417 | -
MNXR36199_i: UDP-N-acetylmuramoyl-L-alanyl-gamma-D-glutamyl-meso-2,6-diaminopimeloyl-D-alanyl-D-alanine:undecaprenyl-phosphate phospho-N-acetylmuramoyl-pentapeptide-transferase | UDP-N-acetylmuramoyl-L-alanyl-D-glutamyl-6-carboxy-L-lysyl-D-alanyl-D-alanine + ditrans,octacis-undecaprenyl phosphate <=> N-acetylmuramoyl-L-alanyl-D-glutamyl-meso-2,6-diaminopimelyl-D-alanyl-D-alanine-diphosphoundecaprenol + UMP(2-) | intracellular | 2.7.8.13 | FAES_5417 | -
MNXR55985_i: UDP-N-acetyl-D-glucosamine:undecaprenyl-diphospho-N-acetylmuramoyl-L-alanyl-gamma-D-glutamyl-meso-2,6-diaminopimeloyl-D-alanyl-D-alanine 4-beta-N-acetylglucosaminlytransferase | H(+) + N-acetylmuramoyl-L-alanyl-D-glutamyl-meso-2,6-diaminopimelyl-D-alanyl-D-alanine-diphosphoundecaprenyl-N-acetylglucosamine + UDP <=> N-acetylmuramoyl-L-alanyl-D-glutamyl-meso-2,6-diaminopimelyl-D-alanyl-D-alanine-diphosphoundecaprenol + UDP-N-acetyl-alpha-D-glucosamine(2-) | intracellular | 2.4.1.227 | FAES_0912 | -
MNXR55980_i: Phosphoenolpyruvate:UDP-N-acetyl-D-glucosamine 1-carboxyvinyl-transferase | UDP-N-acetyl-alpha-D-glucosamine(2-) + phosphoenolpyruvate <=> UDP-N-acetyl-3-O-(1-carboxylatovinyl)-alpha-D-glucosamine + phosphate | intracellular | 2.5.1.7 | FAES_1041 | -
MNXR55984_i: UDP-N-acetyl-D-glucosamine:N-acetyl-alpha-D-muramyl(oyl-L-Ala-gamma-D-Glu-L-Lys-D-Ala-D-Ala)-diphosphoundecaprenol 4-beta-N-acetylglucosaminlytransferase | H(+) + undecaprenyldiphosphonato-N-acetyl-(N-acetylglucosaminyl)muramoyl-L-alanyl-gamma-D-glutamyl-L-lysyl-D-alanyl-D-alanine + UDP <=> undecaprenyldiphosphonato-N-acetylmuramoyl-L-alanyl-D-gamma-glutamyl-L-lysyl-D-alanyl-D-alanine + UDP-N-acetyl-alpha-D-glucosamine(2-) | intracellular | 2.4.1.227 | FAES_0912 | -

Genes: FAES_0878, FAES_5416, FAES_0911, FAES_0914, FAES_2573, FAES_1041, FAES_4936, FAES_4150, FAES_0912, FAES_5417